One subsystem of KBase model GCF_000875755.1, a genome-scale metabolic model of Mycoplasma yeatsii GM274B: 4 reactions.
The model file names no subsystems; reactions are grouped by the subsystem or pathway that their identifiers have in BiGG, VMH, KEGG or MetaCyc, so a group may be only a fragment of its pathway.

1. Myristicoyl-CoA desaturase (n-C14:0CoA -> n-C14:1CoA)
   2 H2O + NADP + Tetradecenoyl-CoA -> NADPH + O2 + 2 H+ + Myristoyl-CoA  (cytosol)

2. fatty-acid--CoA ligase (tetradecenoate), peroxisomal
   PPi + AMP + Tetradecenoyl-CoA -> ATP + CoA + tetradecenoate  (cytosol)

3. fatty-acyl-ACP synthase (n-C14:1ACP), mitochondrial
   3 H2O + 3 NADP + CO2 + ACP + Tetradecenoyl-ACP -> 3 NADPH + O2 + 2 H+ + Dodecanoyl-ACP + Malonyl-acyl-carrierprotein-  (cytosol)

4. FabH, EC 2.3.1.180
   CoA + CO2 + Acetoacetyl-ACP -> Acetyl-CoA + Malonyl-acyl-carrierprotein-  (cytosol)

Subsystem: Fatty acid biosynthesis